# Pyrimidine metabolism - Bifidobacterium breve DSM 20213 = JCM 1192
KEGG pathway bbrd00240
Organism: Bifidobacterium breve DSM 20213 = JCM 1192 (Prokaryotes > Bacteria > Actinomycetota > Bifidobacterium)
Derived from the reference map by orthology, which does not show that the pathway is active here.
Class: Metabolism > Nucleotide metabolism

## De novo pyrimidine biosynthesis, glutamine (+ PRPP) => UMP (module M00051, complete in this genome)
1. L-Glutamine => Carbamoyl phosphate. 2 ATP + L-Glutamine + HCO3- + H2O <=> 2 ADP + Orthophosphate + L-Glutamate + Carbamoyl phosphate (R00575, EC 6.3.5.5). Catalysed by carbamoyl-phosphate synthase large subunit: BBBR_0579; carbamoyl-phosphate synthase small subunit: BBBR_0578.
2. Carbamoyl phosphate => N-Carbamoyl-L-aspartate. Carbamoyl phosphate + L-Aspartate <=> Orthophosphate + N-Carbamoyl-L-aspartate (R01397, EC 2.1.3.2). Catalysed by aspartate carbamoyltransferase catalytic subunit: BBBR_0921; aspartate carbamoyltransferase regulatory subunit: BBBR_0922.
3. N-Carbamoyl-L-aspartate <=> (S)-Dihydroorotate. (S)-Dihydroorotate + H2O <=> N-Carbamoyl-L-aspartate (R01993, EC 3.5.2.3). Catalysed by dihydroorotase: BBBR_0923.
4. (S)-Dihydroorotate <=> Orotate. (S)-Dihydroorotate + Quinone <=> Orotate + Hydroquinone (R01868, EC 1.3.5.2). Catalysed by dihydroorotate dehydrogenase: BBBR_0412. Alternatively: (S)-Dihydroorotate + NAD+ <=> Orotate + H+ + NADH (R01869, EC 1.3.1.14). Catalysed by dihydroorotate dehydrogenase electron transfer subunit: BBBR_0925; dihydroorotate dehydrogenase (NAD+) catalytic subunit: BBBR_0926.
5. Orotate + 5-Phospho-alpha-D-ribose 1-diphosphate <=> Orotidine 5'-phosphate. Orotidine 5'-phosphate + Diphosphate <=> Orotate + 5-Phospho-alpha-D-ribose 1-diphosphate (R01870, EC 2.4.2.10). Catalysed by orotate phosphoribosyltransferase: BBBR_0927, BBBR_0229.
6. Orotidine 5'-phosphate => UMP. Orotidine 5'-phosphate <=> UMP + CO2 (R00965, EC 4.1.1.23). Catalysed by orotidine-5'-phosphate decarboxylase: BBBR_0580, BBBR_0924.

## Pyrimidine deoxyribonucleotide biosynthesis, UDP => dTTP (module M00938, partly present)
1. UDP => dUDP. dUDP + Thioredoxin disulfide + H2O <=> Thioredoxin + UDP (R02018, EC 1.17.4.1). Catalysed by ribonucleoside-diphosphate reductase alpha chain: BBBR_1902; ribonucleoside-diphosphate reductase beta chain: BBBR_1901.
2. dUDP <=> dUTP. Reaction R02331. No gene is listed for this step.
3. dUTP => dUMP. dUTP + H2O <=> dUMP + Diphosphate (R02100, EC 3.6.1.23). Catalysed by dUTP diphosphatase: BBBR_1159.
4. dUMP => dTMP. dUMP + 5,10-Methylenetetrahydrofolate <=> Dihydrofolate + dTMP (R02101, EC 2.1.1.45). Catalysed by thymidylate synthase: BBBR_1563.
5. dTMP => dTDP. ATP + dTMP <=> ADP + dTDP (R02094, EC 2.7.4.9). Catalysed by dTMP kinase: BBBR_0155.
6. dTDP <=> dTTP. Reaction R02093. No gene is listed for this step.

## Pyrimidine ribonucleotide biosynthesis, UMP => UDP/UTP,CDP/CTP (module M00052, partly present)
1. UMP <=> UDP. ATP + UMP <=> ADP + UDP (R00158, EC 2.7.4.22). Catalysed by uridylate kinase: BBBR_1056.
2. UDP <=> UTP. Reaction R00156. No gene is listed for this step.
3. UTP => CTP. ATP + UTP + Ammonia <=> ADP + Orthophosphate + CTP (R00571, EC 6.3.4.2). Catalysed by CTP synthase: BBBR_0866. Alternatively: ATP + UTP + L-Glutamine + H2O <=> ADP + Orthophosphate + CTP + L-Glutamate (R00573, EC 6.3.4.2). Catalysed by CTP synthase: BBBR_0866.
4. CTP <=> CDP. Reaction R00570. No gene is listed for this step.

## Further reactions
Uracil => UMP. UMP + Diphosphate <=> Uracil + 5-Phospho-alpha-D-ribose 1-diphosphate (R00966, EC 2.4.2.9). Catalysed by uracil phosphoribosyltransferase: BBBR_1783.
dUMP => dUDP. ATP + dUMP <=> ADP + dUDP (R02098, EC 2.7.4.9). Catalysed by dTMP kinase: BBBR_0155.
dTTP => dTMP. dTTP + H2O <=> dTMP + Diphosphate (R11323, EC 3.6.1.-). Catalysed by nucleoside triphosphate pyrophosphatase: BBBR_1751.
UTP => UMP. UTP + H2O <=> UMP + Diphosphate (R00662, EC 3.6.1.-). Catalysed by nucleoside triphosphate pyrophosphatase: BBBR_1751.
UTP => dUTP. UTP + Formate <=> dUTP + CO2 + H2O (R11635, EC 1.1.98.6). Catalysed by ribonucleoside-triphosphate reductase (formate): BBBR_1484.
CTP => CMP. CTP + H2O <=> CMP + Diphosphate (R00515, EC 3.6.1.-). Catalysed by nucleoside triphosphate pyrophosphatase: BBBR_1751.
Cytosine => Uracil. Cytosine + H2O <=> Uracil + Ammonia (R00974, EC 3.5.4.1). Catalysed by cytosine/creatinine deaminase: BBBR_1411.
CDP => dCDP. dCDP + Thioredoxin disulfide + H2O <=> Thioredoxin + CDP (R02024, EC 1.17.4.1). Catalysed by ribonucleoside-diphosphate reductase alpha chain: BBBR_1902; ribonucleoside-diphosphate reductase beta chain: BBBR_1901.
Deoxycytidine => Deoxyuridine. Deoxycytidine + H2O <=> Deoxyuridine + Ammonia (R02485, EC 3.5.4.5). Catalysed by cytidine deaminase: BBBR_0850.
dCTP => dUTP. dCTP + H2O <=> dUTP + Ammonia (R02325, EC 3.5.4.13). Catalysed by dCTP deaminase: BBBR_1874.
Cytidine => Uridine. Cytidine + H2O <=> Uridine + Ammonia (R01878, EC 3.5.4.5). Catalysed by cytidine deaminase: BBBR_0850.
CTP => dCTP. CTP + Formate <=> dCTP + CO2 + H2O (R11636, EC 1.1.98.6). Catalysed by ribonucleoside-triphosphate reductase (formate): BBBR_1484.
5-Methylcytosine => Thymine. 5-Methylcytosine + H2O <=> Thymine + Ammonia (R01411, EC 3.5.4.1). Catalysed by cytosine/creatinine deaminase: BBBR_1411.

## Modules complete in this genome
De novo pyrimidine biosynthesis, glutamine (+ PRPP) => UMP (M00051)
